Path2Models BMID000000142758: Glycine, serine and threonine metabolism
Organism: Streptococcus salivarius (strain 57.I)
19 reactions and 24 genes.
The model assigns no subsystems; reactions are grouped by the KEGG pathway of their KEGG reaction, so a group may be only a fragment of its pathway. Arrows are two-way because the pipeline did not curate directions.

1. ATP:L-aspartate 4-phosphotransferase, EC 2.7.2.4
   ATP + L-aspartate(1-) <=> 4-phosphonato-L-aspartic acid(2-) + ADP  (intracellular)
   Genes: Ssal_01811

2. L-Aspartate-4-semialdehyde:NADP+ oxidoreductase (phosphorylating), EC 1.2.1.11
   H(+) + 4-phosphonato-L-aspartic acid(2-) + NADPH <=> L-aspartate 4-semialdehyde + NADP(+) + phosphate  (intracellular)
   Genes: Ssal_00883

3. L-Homoserine:NAD+ oxidoreductase, EC 1.1.1.3
   H(+) + NADH(2-) + L-aspartate 4-semialdehyde <=> L-homoserine zwitterion + NAD(+)  (intracellular)
   Genes: Ssal_01694

4. ATP:L-homoserine O-phosphotransferase, EC 2.7.1.39
   H(+) + O-phosphonato-L-homoserine(2-) + ADP <=> ATP + L-homoserine zwitterion  (intracellular)
   Genes: Ssal_01693

5. L-homoserine:NADP+ oxidoreductase, EC 1.1.1.3
   H(+) + L-aspartate 4-semialdehyde + NADPH <=> L-homoserine zwitterion + NADP(+)  (intracellular)
   Genes: Ssal_01694

6. 3-Phospho-D-glycerate:NAD+ 2-oxidoreductase, EC 1.1.1.95
   H(+) + NADH(2-) + 3-phospho-hydroxypyruvate <=> 3-phospho-D-glycerate + NAD(+)  (intracellular)
   Genes: Ssal_00539

7. 2-Phospho-D-glycerate 2,3-phosphomutase, EC 5.4.2.1, 5.4.2.4
   3-phospho-D-glycerate <=> 2-phospho-D-glycerate  (intracellular)
   Genes: Ssal_01162 or Ssal_01163 or Ssal_01164 or Ssal_01280 or Ssal_01423 or Ssal_02059

8. ATP:(R)-glycerate 3-phosphotransferase, EC 2.7.1.31
   H(+) + 3-phospho-D-glycerate + ADP <=> D-glycerate + ATP  (intracellular)
   Genes: Ssal_01524

9. dihydrolipoylprotein:NAD+ oxidoreductase, EC 1.8.1.4
   H(+) + NADH(2-) + lipoylprotein <=> dihydrolipoylprotein + NAD(+)  (intracellular)
   Genes: Ssal_01135

10. S-aminomethyldihydrolipoylprotein:(6S)-tetrahydrofolate aminomethyltransferase (ammonia-forming), EC 2.1.2.10
   NH4(+) + dihydrolipoylprotein + (6R)-5,10-methylenetetrahydrofolate <=> (6S)-5,6,7,8-tetrahydrofolate + S(8)-aminomethyldihydrolipoylprotein  (intracellular)
   Genes: Ssal_00920

11. 5,10-Methylenetetrahydrofolate:glycine hydroxymethyltransferase, EC 2.1.2.1
   (6R)-5,10-methylenetetrahydrofolate + H2O + glycine <=> L-serine + (6S)-5,6,7,8-tetrahydrofolate  (intracellular)
   Genes: Ssal_00920

12. O-phospho-L-serine phosphohydrolase, EC 3.1.3.2, 3.1.3.26, 3.1.3.3, 3.1.3.8
   H2O + O-phospho-L-serine <=> L-serine + phosphate  (intracellular)
   Genes: Ssal_00560

13. L-serine ammonia-lyase, EC 4.2.1.13, 4.3.1.15, 4.3.1.17, 4.3.1.19
   NH4(+) + pyruvate <=> L-serine  (intracellular)
   Genes: Ssal_00873 or Ssal_00874 or Ssal_02023

14. L-serine hydro-lyase [adding 1-C-(indol-3-yl)glycerol 3-phosphate; L-tryptophan and glyceraldehyde-3-phosphate-forming], EC 4.2.1.20
   H2O + D-glyceraldehyde 3-phosphate + L-tryptophan zwitterion <=> L-serine + (1S,2R)-1-C-(indol-3-yl)glycerol 3-phosphate(2-)  (intracellular)
   Genes: Ssal_00464 or Ssal_00465

15. L-Serine:glyoxylate aminotransferase, EC 2.6.1.45
   L-serine + glyoxylate <=> glycine + 3-hydroxypyruvate  (intracellular)
   Genes: Ssal_00920

16. 3-Phosphoserine:2-oxoglutarate aminotransferase, EC 2.6.1.52
   2-oxoglutarate + O-phospho-L-serine <=> 3-phospho-hydroxypyruvate + L-glutamate  (intracellular)
   Genes: Ssal_00537

17. L-threonine ammonia-lyase (2-oxobutanoate-forming), EC 4.3.1.19
   NH4(+) + 2-oxobutanoate <=> L-threonine zwitterion  (intracellular)
   Genes: Ssal_02023

18. O-phospho-L-homoserine phosphate-lyase (adding water;L-threonine-forming), EC 4.2.3.1, 4.2.99.2
   O-phosphonato-L-homoserine(2-) + H2O <=> L-threonine zwitterion + phosphate  (intracellular)
   Genes: Ssal_00127

19. Trimethylaminoacetate:L-homosysteine S-methyltransferase, EC 2.1.1.5
   homocysteine zwitterion + betaine <=> N,N-dimethylglycine zwitterion + L-methionine zwitterion  (intracellular)
   Genes: Ssal_00933 or Ssal_01576

Genes: Ssal_01162, Ssal_01163, Ssal_01164, Ssal_01280, Ssal_01423, Ssal_02059, Ssal_01524, Ssal_00539, Ssal_01811, Ssal_00537, Ssal_00560, Ssal_00920, Ssal_02023, Ssal_00127, Ssal_00883, Ssal_00873, Ssal_00874, Ssal_01693, Ssal_01694, Ssal_01135, Ssal_00464, Ssal_00465, Ssal_00933, Ssal_01576